Cecum.out.p_ctg.gfa.seq.fa.len.circular.fa.045 (ParkinsonLab/ChickenGIT_modeling): (-)-dehydrodiconiferyl alcohol degradation
Organism: an organism or community that the file does not name
5 reactions and 2 genes.

reaction | equation | compartment | EC | gene rule | PMID
Benzaldehyde:NAD+ oxidoreductase | H2O + NAD + Benzaldehyde <=> 2 H+ + NADH + Benzoate | cytosol | 1.2.1.28 | Cecum_out_p_ctg_gfa_seq_fa_len_circular__1159618_1158191 | -
Gentisate aldehyde:NAD+ oxidoreductase | H2O + NAD + Gentisate aldehyde <=> 2 H+ + NADH + Gentisate | cytosol | 1.2.1.29 | Cecum_out_p_ctg_gfa_seq_fa_len_circular__1159669_1158287 | -
4-Hydroxyphenylacetaldehyde:NAD+ oxidoreductase | H2O + NAD + 4-Hydroxyphenylacetaldehyde <=> 2 H+ + NADH + 4-Hydroxyphenylacetate | cytosol | 1.2.1.53 | Cecum_out_p_ctg_gfa_seq_fa_len_circular__1159669_1158287 | -
3,4-Dihydroxyphenylacetaldehyde:NAD+ oxidoreductase | H2O + NAD + Protocatechuatealdehyde <=> 2 H+ + NADH + Homoprotocatechuate | cytosol | 1.2.1.29 | Cecum_out_p_ctg_gfa_seq_fa_len_circular__1159669_1158287 | -
p-cumic aldehyde:NAD+ oxidoreductase | H2O + NAD + Cuminaldehyde <=> 2 H+ + NADH + p-Cumate | cytosol | 1.2.1.29 | Cecum_out_p_ctg_gfa_seq_fa_len_circular__1159669_1158287 | -